A KEGG organism pathway
Organism: Planctomyces sp. SH-PL14 (Prokaryotes > Bacteria > Planctomycetota > Planctomyces)
Genes are placed on KEGG's reference pathway by orthology. The organism may not use every step.

Reactions
- trans-Cinnamate => cis-3-(3-Carboxyethenyl)-3,5-cyclohexadiene-1,2-diol. trans-Cinnamate + Oxygen + NADH + H+ <=> cis-3-(3-Carboxyethenyl)-3,5-cyclohexadiene-1,2-diol + NAD+ (R06783, EC 1.14.12.19). Catalysed by 3-phenylpropionate/trans-cinnamate dioxygenase ferredoxin component: carAc (VT03_26350).
- 3,4-Dihydroxybenzoate => 3-Carboxy-cis,cis-muconate. 3,4-Dihydroxybenzoate + Oxygen <=> 3-Carboxy-cis,cis-muconate (R01631, EC 1.13.11.3). Catalysed by protocatechuate 3,4-dioxygenase, beta subunit: pcaH (VT03_12240).
- Phenol => 4-Hydroxybenzoate. 4-Hydroxybenzoate <=> Phenol + CO2 (R01238, EC 4.1.1.61). Catalysed by flavin prenyltransferase: VT03_04245.
- epsilon-Caprolactone => 6-Hydroxyhexanoic acid. epsilon-Caprolactone + H2O <=> 6-Hydroxyhexanoic acid (R03751, EC 3.1.1.17). Catalysed by gluconolactonase: gnl_1 (VT03_04095), gnl_2 (VT03_12020), gnl_3 (VT03_27270), gnl_5 (VT03_28680).
- Phenylpropanoate => cis-3-(Carboxy-ethyl)-3,5-cyclo-hexadiene-1,2-diol. Phenylpropanoate + Oxygen + NADH + H+ <=> cis-3-(Carboxy-ethyl)-3,5-cyclo-hexadiene-1,2-diol + NAD+ (R06782, EC 1.14.12.19). Catalysed by 3-phenylpropionate/trans-cinnamate dioxygenase ferredoxin component: carAc.
- 1-Hydroxymethylnaphthalene => 1-Naphthaldehyde. 1-Hydroxymethylnaphthalene + NAD+ <=> 1-Naphthaldehyde + NADH + H+ (R06917, EC 1.1.1.1). Catalysed by alcohol dehydrogenase, propanol-preferring: adh_2 (VT03_20820).
- (2-Naphthyl)methanol => 2-Naphthaldehyde. (2-Naphthyl)methanol + NAD+ <=> 2-Naphthaldehyde + NADH + H+ (R06927, EC 1.1.1.1). Catalysed by alcohol dehydrogenase, propanol-preferring: adh_2.

Name of this pathway: Degradation of aromatic compounds - Planctomyces sp. SH-PL14
KEGG pathway pls01220
Class: Pathway map

Microorganisms are known to be capable of degrading diverse chemical substances including man-made chemicals in the environment that are mostly aromatic compounds. This diagram illustrates combination patterns of reaction modules for biodegradation of aromatic compounds, consisting of three main types of ring dihydroxylation modules, followed by meta- or ortho-cleavage modules, together with an optional preprocessing module for converting methyl group to carboxyl group on the aromatic ring.
